# Cardiolipin Biosynthesis CL(12:0/16:0/i-24:0/i-24:0) (SMP0190874)

Organism: Homo sapiens
Category: Metabolite Pathway / Metabolic

## Reactions among these elements
1. Dihydroxyacetone phosphate + NADH => Glycerol 3-phosphate + NAD; enzyme: Glycerol-3-phosphate dehydrogenase [NAD(+)], cytoplasmic (GPD1)
2. Lauroyl-CoA + Glycerol 3-phosphate => Coenzyme A + LysoPA(12:0/0:0); enzyme: Glycerol-3-phosphate acyltransferase (GPAM), glycerol-3-phosphate acyltransferase

## Proteins
Glycerol-3-phosphate dehydrogenase [NAD(+)], cytoplasmic (GPD1, P21695); 1-Acyl-sn-glycerol-3-phosphate acyltransferase epsilon (AGPAT5, Q9NUQ2); Phosphatidate cytidylyltransferase 2 (CDS2, O95674); CDP-diacylglycerol--glycerol-3-phosphate 3-phosphatidyltransferase, mitochondrial (PGS1, Q32NB8); Phosphatidylglycerophosphatase and protein-tyrosine phosphatase 1 (PTPMT1, Q8WUK0); Cardiolipin synthase (CRLS1, Q9UJA2); Glycerol-3-phosphate acyltransferase

## Genes in the diagram
GPAM

## Metabolites
CDP-DG(12:0/16:0); CDP-DG(i-24:0/i-24:0); Coenzyme A; Cytidine monophosphate; Cytidine triphosphate; Dihydroxyacetone phosphate; Glycerol 3-phosphate; Hydrogen Ion; Lauroyl-CoA; LysoPA(12:0/0:0); NAD; NADH; PA(12:0/16:0); PG(16:0/16:0); PGP(12:0/16:0); Phosphate; Pyrophosphate; Water

## Summary
Cardiolipin (CL) is an important component of the inner mitochondrial membrane where it constitutes about 20% of the total lipid composition. It is essential for the optimal function of numerous enzymes that are involved in mitochondrial energy metabolism (Wikipedia). Cardiolipin biosynthesis occurs mainly in the mitochondria, but there also exists an alternative synthesis route for CDP-diacylglycerol that takes place in the endoplasmic reticulum. This second route may supplement this pathway. All membrane-localized enzymes are coloured dark green in the image. First, dihydroxyacetone phosphate (or glycerone phosphate) from glycolysis is used by the cytosolic enzyme glycerol-3-phosphate dehydrogenase [NAD(+)] to synthesize sn-glycerol 3-phosphate. Second, the mitochondrial outer membrane enzyme glycerol-3-phosphate acyltransferase esterifies an acyl-group to the sn-1 position of sn-glycerol 3-phosphate to form 1-acyl-sn-glycerol 3-phosphate (lysophosphatidic acid or LPA). Third, the enzyme 1-acyl-sn-glycerol-3-phosphate acyltransferase converts LPA into phosphatidic acid (PA or 1,2-diacyl-sn-glycerol 3-phosphate) by esterifying an acyl-group to the sn-2 position of the glycerol backbone. PA is then transferred to the inner mitochondrial membrane to continue cardiolipin synthesis. Fourth, magnesium-dependent phosphatidate cytidylyltransferase catalyzes the conversion of PA into CDP-diacylglycerol. Fifth, CDP-diacylglycerol--glycerol-3-phosphate 3-phosphatidyltransferase synthesizes phosphatidylglycerophosphate (PGP). Sixth, phosphatidylglycerophosphatase and protein-tyrosine phosphatase dephosphorylates PGP to form phosphatidylglycerol (PG). Last, cardiolipin synthase catalyzes the synthesis of cardiolipin by transferring a phosphatidyl group from a second CDP-diacylglycerol to PG. It requires a divalent metal cation cofactor.

## References
PMID 16678169, PMID 21173190, PMID 22409430, PMID 18238778, PMID 16460752, PMID 24549054, PMID 7772607, PMID 14702039, PMID 17974005